Cyanoamino acid metabolism - Mycobacterium tuberculosis variant bovis BCG ATCC 35743
KEGG pathway mbx00460
Organism: Mycobacterium tuberculosis variant bovis BCG ATCC 35743 (Prokaryotes > Bacteria > Actinomycetota > Mycobacterium)
Derived from the reference map by orthology, which does not show that the pathway is active here.
Only part of this genome's gene assignments is listed here.
Class: Metabolism > Metabolism of other amino acids

## Reactions
  3-Cyano-L-alanine => gamma-Glutamyl-beta-cyanoalanine. 3-Cyano-L-alanine + L-Glutamate <=> gamma-Glutamyl-beta-cyanoalanine + H2O (R03970, EC 2.3.2.2). Catalysed by gamma-glutamyltranspeptidase / glutathione hydrolase: BCGT_0573, BCGT_2219.
  3-Aminopropiononitrile => gamma-Glutamyl-beta-aminopropiononitrile. 3-Aminopropiononitrile + L-Glutamate <=> gamma-Glutamyl-beta-aminopropiononitrile + H2O (R03971, EC 2.3.2.2). Catalysed by gamma-glutamyltranspeptidase / glutathione hydrolase: BCGT_0573, BCGT_2219.
  Dhurrin => (S)-4-Hydroxymandelonitrile. Dhurrin + H2O <=> (S)-4-Hydroxymandelonitrile + beta-D-Glucose (R10035, EC 3.2.1.21). Catalysed by beta-glucosidase: BCGT_3985.
  Glycine <=> L-Serine. 5,10-Methylenetetrahydrofolate + Glycine + H2O <=> Tetrahydrofolate + L-Serine (R00945, EC 2.1.2.1). Catalysed by glycine hydroxymethyltransferase: BCGT_0922, BCGT_3863.
  Prunasin => Mandelonitrile. Prunasin + H2O <=> Mandelonitrile + D-Glucose (R02558, EC 3.2.1.21). Catalysed by beta-glucosidase: BCGT_3985.
  Amygdalin => Prunasin. Prunasin + D-Glucose <=> Amygdalin + H2O (R02985, EC 3.2.1.21). Catalysed by beta-glucosidase: BCGT_3985.
  Lotaustralin => (2R)-2-Hydroxy-2-methylbutanenitrile. Lotaustralin + H2O <=> (2R)-2-Hydroxy-2-methylbutanenitrile + beta-D-Glucose (R10039, EC 3.2.1.21). Catalysed by beta-glucosidase: BCGT_3985.
  Linamarin => Acetone cyanohydrin. Linamarin + H2O <=> Acetone cyanohydrin + beta-D-Glucose (R10040, EC 3.2.1.21). Catalysed by beta-glucosidase: BCGT_3985.
